Saccharomyces cerevisiae S288C_GCF_000146045.2.faa (wupeng1998/PEAR): ATP-driven transport
Organism: Saccharomyces cerevisiae S288C
3 reactions and 3 genes.
The model file names no subsystems; reactions are grouped by the subsystem or pathway that their identifiers have in BiGG, VMH, KEGG or MetaCyc, so a group may be only a fragment of its pathway.

reaction | equation | compartment | EC | gene rule | PMID
ARGabc: L-arginine transport via ABC system | L-Arginine [extracellular space] + ATP [cytosol] + H2O [cytosol] => ADP [cytosol] + L-Arginine [cytosol] + H+ [cytosol] + Phosphate [cytosol] | several | 3.6.3.21 | NP_014384.3 | -
NAabc | ATP [cytosol] + H2O [cytosol] + Sodium [extracellular space] => ADP [cytosol] + H+ [cytosol] + Sodium [cytosol] + Phosphate [cytosol] | several | - | NP_116625.1 | -
NO3abc | ATP [cytosol] + H2O [cytosol] + Nitrate [extracellular space] => ADP [cytosol] + H+ [cytosol] + Nitrate [cytosol] + Phosphate [cytosol] | several | - | NP_010037.1 | -